Toluene and Xylene degradation in Cupriavidus necator H16
Subsystem of RehMBEL1391 (m-jahn/genome-scale-models), a genome-scale metabolic model of Cupriavidus necator H16. It holds 19 reactions and 22 genes.

1. flavin-binding monooxygenase, EC 1.14.13.-
   Nicotinamide adenine dinucleotide -reduced + 3-Cresol + Oxygen + H+ → NAD+ + H2O + 3-Hydroxybenzyl alcohol  (cytosol)
   Genes: H16_B2135 or H16_B0495 or H16_A1145 or H16_B1480

2. flavin-binding monooxygenase, EC 1.14.13.-
   2 H2 + 2 Toluene-4-sulfonate + Oxygen → 2 4-Cresol + 2 Sulfite  (cytosol)
   Genes: H16_B2135 or H16_B0495 or H16_A1145 or H16_B1480

3. 4-cresol dehydrogenase (hydroxylating), EC 1.17.99.1
   H+ + FAD + 4-Cresol → FADH2 + 4-Hydroxybenzaldehyde  (cytosol)

4. benzoylformate carboxy-lyase, EC 4.1.1.7
   alpha-Oxo-benzeneacetic acid + H+ → CO2 + Benzaldehyde  (cytosol)
   Genes: H16_A1113

5. benzaldehyde dehydrogenase (NAD), EC 1.2.1.28
   H2O + Benzaldehyde + NAD+ → Benzoate + Nicotinamide adenine dinucleotide -reduced + 2 H+  (cytosol)
   Genes: H16_A1772

6. phenol 2-monooxygenase, EC 1.14.13.7
   Toluene + Oxygen + Nicotinamide adenine dinucleotide phosphate -reduced + H+ → NADP+ + o-Cresol + H2O  (cytosol)
   Genes: H16_B0539 and H16_B0540 and H16_B0541 and H16_B0542 and H16_B0543 and H16_B0544

7. phenol 2-monooxygenase, EC 1.14.13.7
   Oxygen + H+ + o-Cresol + Nicotinamide adenine dinucleotide phosphate -reduced → NADP+ + 2,3-Dihydroxytoluene + H2O  (cytosol)
   Genes: H16_B0539 and H16_B0540 and H16_B0541 and H16_B0542 and H16_B0543 and H16_B0544

8. catechol 2,3-dioxygenase, EC 1.13.11.2
   Oxygen + 2,3-Dihydroxytoluene → 2-Hydroxy-6-keto-2,4-heptadienoate + H+  (cytosol)
   Genes: H16_B0546

9. phenol 2-monooxygenase, EC 1.14.13.7
   Nicotinamide adenine dinucleotide phosphate -reduced + 3-Cresol + Oxygen + H+ → NADP+ + 2,3-Dihydroxytoluene + H2O  (cytosol)
   Genes: H16_B0539 and H16_B0540 and H16_B0541 and H16_B0542 and H16_B0543 and H16_B0544

10. 4-oxalocrotonate decarboxylase, EC 4.1.1.77
   H+ + 2-Oxo-5-methyl-cis-muconate → 2-Hydroxy-cis-hex-2,4-dienoate + CO2  (cytosol)
   Genes: H16_B0549

11. 2-keto-4-pentenoate hydratase, EC 4.2.1.80
   2-Hydroxy-cis-hex-2,4-dienoate + H2O → 4-Hydroxy-2-oxohexanoic acid  (cytosol)
   Genes: H16_B0548 or H16_B0597 or H16_B0884

12. catechol 2,3-dioxygenase, EC 1.13.11.2
   Oxygen + 4-Methylcatechol → H+ + 2-Hydroxy-5-methyl-cis,cis-muconic semialdehyde  (cytosol)
   Genes: H16_B0546

13. 2-hydroxymuconic semialdehyde dehydrogenase, EC 1.2.1.32
   H2O + 2-Hydroxy-5-methyl-cis,cis-muconic semialdehyde + NAD+ → 2-Hydroxy-5-methyl-cis,cis-muconate + 2 H+ + Nicotinamide adenine dinucleotide -reduced  (cytosol)
   Genes: H16_B0547

14. benzaldehyde dehydrogenase (NAD), EC 1.2.1.28
   NADP+ + H2O + 3-Methylbenzaldehyde → Nicotinamide adenine dinucleotide phosphate -reduced + m-Methylbenzoate + 2 H+  (cytosol)
   Genes: H16_A1772

15. benzaldehyde dehydrogenase (NAD), EC 1.2.1.28
   H2O + p-Tolualdehyde + NADP+ → Toluate + Nicotinamide adenine dinucleotide phosphate -reduced + 2 H+  (cytosol)
   Genes: H16_A1772

16. benzaldehyde dehydrogenase (NAD), EC 1.2.1.28
   H2O + NAD+ + 3-Hydroxybenzaldehyde → Nicotinamide adenine dinucleotide -reduced + 2 H+ + 3-Hydroxybenzoate  (cytosol)
   Genes: H16_A1772

17. benzaldehyde dehydrogenase (NAD), EC 1.2.1.28
   H2O + 2-Methylbenzaldehyde + NADP+ → Nicotinamide adenine dinucleotide phosphate -reduced + 2 H+ + o-Toluate  (cytosol)
   Genes: H16_A1772

18. catechol 1,2-dioxygenase, EC 1.13.11.1
   Oxygen + 4-Methylcatechol → 2 H+ + 3-Methyl-cis,cis-hexadienedioate  (cytosol)
   Genes: H16_A1964 or H16_B0968

19. muconate cycloisomerase, EC 5.5.1.1
   H+ + 3-Methyl-cis,cis-hexadienedioate → 4-Methylmuconolactone  (cytosol)
   Genes: H16_B0536 or H16_A1966